Pathway: Glycerolipid metabolism - Halomonas sp. XH26
KEGG pathway haxh00561
Organism: Halomonas sp. XH26 (Prokaryotes > Bacteria > other Gammaproteobacteria > Halomonas)
The steps and any description are KEGG's general ones. This genome's genes are matched to them by orthology.
Only part of this genome's gene assignments is listed here.
Class: Metabolism > Lipid metabolism

[Reactions]
  Glycerol => sn-Glycerol 3-phosphate. ATP + Glycerol <=> ADP + sn-Glycerol 3-phosphate (R00847, EC 2.7.1.30). Catalysed by glycerol kinase: glpK (J4377_10025).
  Acyl phosphate + sn-Glycerol 3-phosphate => 1-Acyl-sn-glycerol 3-phosphate. Acyl phosphate + sn-Glycerol 3-phosphate <=> 1-Acyl-sn-glycerol 3-phosphate + Orthophosphate (R12241, EC 2.3.1.275). Catalysed by acyl phosphate:glycerol-3-phosphate acyltransferase: plsY (J4377_13915).
  1,2-Diacyl-sn-glycerol => Phosphatidate. ATP + 1,2-Diacyl-sn-glycerol <=> ADP + Phosphatidate (R02240, EC 2.7.1.107). Catalysed by diacylglycerol kinase (ATP): J4377_15020.
  Acyl-[acyl-carrier protein] => Acyl phosphate. Acyl-[acyl-carrier protein] + Orthophosphate <=> Acyl phosphate + Acyl-carrier protein (R12240, EC 2.3.1.274). Catalysed by phosphate acyltransferase: plsX (J4377_10600).
